Fructose and mannose metabolism in Escherichia coli O139:H28 (strain E24377A / ETEC)
Subsystem of Path2Models BMID000000141502, a genome-scale metabolic model of Escherichia coli O139:H28 (strain E24377A / ETEC). It holds 33 reactions and 68 genes.
The model assigns no subsystems; reactions are grouped by the KEGG pathway of their KEGG reaction, so a group may be only a fragment of its pathway. Arrows are two-way because the pipeline did not curate directions.

- D-fructofuranose 1,6-bisphosphate(4-) <-> D-glyceraldehyde 3-phosphate + glycerone phosphate in the intracellular. D-fructose-1,6-bisphosphate D-glyceraldehyde-3-phosphate-lyase (glycerone-phosphate-forming) (EC 4.1.2.13), encoded by EcE24377A_2385 or EcE24377A_3253 or MetaCyc_GH7P_1704_MONOMER or MetaCyc_GH7P_1982_MONOMER or MetaCyc_GH7P_3018_MONOMER or MetaCyc_GH7P_2369_MONOMER or MetaCyc_GH7P_3236_MONOMER.
- glycerone phosphate <-> D-glyceraldehyde 3-phosphate in the intracellular. D-glyceraldehyde-3-phosphate aldose-ketose-isomerase (EC 5.3.1.1), encoded by EcE24377A_4453 or MetaCyc_GH7P_4433_MONOMER.
- D-glyceraldehyde + glycerone phosphate <-> D-fructofuranose 1-phosphate(2-) in the intracellular. D-Fructose 1-phosphate D-glyceraldehyde-3-phosphate-lyase (EC 4.1.2.13), encoded by EcE24377A_2385 or EcE24377A_3253 or MetaCyc_GH7P_1704_MONOMER or MetaCyc_GH7P_1982_MONOMER or MetaCyc_GH7P_3018_MONOMER or MetaCyc_GH7P_2369_MONOMER or MetaCyc_GH7P_3236_MONOMER.
- 2 H(+) + Protein histidine + D-fructofuranose 1-phosphate(2-) <-> beta-D-fructofuranose + Protein N(pi)-phospho-L-histidine in the intracellular. Protein-N(pai)-phosphohistidine:sugar N(pai)-phosphotransferase (EC 2.7.1.69), encoded by EcE24377A_2464 or EcE24377A_2466.
- 2 H(+) + Protein histidine + D-sorbitol-6-phosphate <-> D-mannitol + Protein N(pi)-phospho-L-histidine in the intracellular. Protein-N(pai)-phosphohistidine:sugar N(pai)-phosphotransferase (EC 2.7.1.69), encoded by EcE24377A_3267 or EcE24377A_3268 or EcE24377A_4098.
- 2 H(+) + D-mannopyranose 6-phosphate(2-) + Protein histidine <-> D-mannopyranose + Protein N(pi)-phospho-L-histidine in the intracellular. Protein-N(pai)-phosphohistidine:sugar N(pai)-phosphotransferase (EC 2.7.1.69), encoded by EcE24377A_2045 or EcE24377A_2046 or EcE24377A_2047 or EcE24377A_3274 or EcE24377A_3275 or EcE24377A_3276 or EcE24377A_3277.
- 2 H(+) + D-glucitol 6-phosphate + Protein histidine <-> D-glucitol + Protein N(pi)-phospho-L-histidine in the intracellular. Protein-N(pai)-phosphohistidine:sugar N(pai)-phosphotransferase (EC 2.7.1.69), encoded by EcE24377A_2986 or EcE24377A_2987 or EcE24377A_2988.
- H(+) + D-mannopyranose 6-phosphate(2-) + ADP <-> D-mannopyranose + ATP in the intracellular. ATP:D-mannose 6-phosphotransferase (EC 2.7.1.1, 2.7.1.7), encoded by EcE24377A_2045 or EcE24377A_2046 or EcE24377A_2047 or EcE24377A_3274 or EcE24377A_3275 or EcE24377A_3276 or EcE24377A_3277.
- alpha-D-glucose <-> beta-D-fructofuranose in the intracellular. alpha-D-Glucose aldose-ketose-isomerase (EC 5.3.1.5), encoded by EcE24377A_4061.
- H(+) + ADP + beta-D-fructofuranose 6-phosphate(2-) <-> beta-D-fructofuranose + ATP in the intracellular. ATP:D-fructose 6-phosphotransferase (EC 2.7.1.1, 2.7.1.4), encoded by EcE24377A_0421 or EcE24377A_2647 or MetaCyc_GH7P_2628_MONOMER.
- H(+) + ADP + D-fructofuranose 1-phosphate(2-) <-> beta-D-fructofuranose + ATP in the intracellular. ATP:D-fructose 1-phosphotransferase (EC 2.7.1.3), encoded by EcE24377A_2464 or EcE24377A_2466.
- H(+) + D-fructofuranose 1,6-bisphosphate(4-) + ADP <-> ATP + D-fructofuranose 1-phosphate(2-) in the intracellular. ATP:D-fructose-1-phosphate 6-phosphotransferase (EC 2.7.1.56), encoded by EcE24377A_2465 or MetaCyc_GH7P_2448_MONOMER.
- (S)-lactaldehyde + glycerone phosphate <-> L-rhamnulose 1-phosphate(2-) in the intracellular. L-Rhamnulose-1-phosphate lactaldehyde-lyase (EC 4.1.2.19), encoded by EcE24377A_4433 or MetaCyc_GH7P_4413_MONOMER.
- H(+) + L-rhamnulose 1-phosphate(2-) + ADP <-> L-rhamnulose + ATP in the intracellular. ATP:L-rhamnulose 1-phosphotransferase (EC 2.7.1.5), encoded by EcE24377A_4435 or MetaCyc_GH7P_4415_MONOMER.
- L-rhamnulose <-> L-rhamnopyranose in the intracellular. L-Rhamnose ketol-isomerase (EC 5.3.1.14), encoded by EcE24377A_4434 or MetaCyc_GH7P_4414_MONOMER.
- L-rhamnofuranose <-> L-rhamnopyranose in the intracellular. R02438, no gene assigned.
- (S)-lactaldehyde + glycerone phosphate <-> L-fuculose 1-phosphate(2-) in the intracellular. L-Fuculose-1-phosphate lactaldehyde-lyase (EC 4.1.2.17), encoded by EcE24377A_3105 or MetaCyc_GH7P_3088_MONOMER.
- H(+) + L-fuculose 1-phosphate(2-) + ADP <-> L-fuculose + ATP in the intracellular. ATP:L-fuculose 1-phosphotransferase (EC 2.7.1.51), encoded by EcE24377A_3108 or MetaCyc_GH7P_3091_MONOMER.
- L-fuculose <-> L-fucose in the intracellular. L-fucose aldose-ketose-isomerase (EC 5.3.1.25, 5.3.1.3), encoded by EcE24377A_3107 or MetaCyc_GH7P_3090_MONOMER.
- H(+) + D-fructofuranose 1,6-bisphosphate(4-) + ADP <-> ATP + beta-D-fructofuranose 6-phosphate(2-) in the intracellular. ATP:D-fructose-6-phosphate 1-phosphotransferase (EC 2.7.1.11), encoded by EcE24377A_1943 or EcE24377A_4449 or EcE24377A_4459 or EcE24377A_4801 or MetaCyc_GH7P_1928_MONOMER or MetaCyc_GH7P_4429_MONOMER.
- H2O + D-fructofuranose 1,6-bisphosphate(4-) <-> beta-D-fructofuranose 6-phosphate(2-) + phosphate in the intracellular. D-Fructose-1,6-bisphosphate 1-phosphohydrolase (EC 3.1.3.11), encoded by EcE24377A_4459 or EcE24377A_4801 or EcE24377A_1943 or EcE24377A_4449 or MetaCyc_GH7P_787_MONOMER or MetaCyc_GH7P_3248_MONOMER or MetaCyc_GH7P_4439_MONOMER or MetaCyc_GH7P_4782_MONOMER.
- H(+) + NADH(2-) + beta-D-fructofuranose 6-phosphate(2-) <-> NAD(+) + D-sorbitol-6-phosphate in the intracellular. D-Mannitol-1-phosphate:NAD+ 5-oxidoreductase (EC 1.1.1.140, 1.1.1.17), encoded by EcE24377A_4099 or MetaCyc_GH7P_2973_MONOMER.
- H(+) + NADH(2-) + beta-D-fructofuranose 6-phosphate(2-) <-> D-glucitol 6-phosphate + NAD(+) in the intracellular. D-sorbitol-6-phosphate:NAD 2-oxidoreductase (EC 1.1.1.140), encoded by EcE24377A_2989.
- beta-D-fructofuranose 6-phosphate(2-) <-> D-mannopyranose 6-phosphate(2-) in the intracellular. D-mannose-6-phosphate aldose-ketose-isomerase (EC 5.3.1.8), encoded by EcE24377A_1821 or MetaCyc_GH7P_1806_MONOMER.
- alpha-D-mannose 1-phosphate(2-) <-> D-mannopyranose 6-phosphate(2-) in the intracellular. D-mannose 6-phosphate 1,6-phosphomutase (EC 5.4.2.8), encoded by EcE24377A_2340 or MetaCyc_GH7P_2324_MONOMER.
- H(+) + D-fructofuranose 1,6-bisphosphate(4-) + phosphate <-> diphosphate(3-) + beta-D-fructofuranose 6-phosphate(2-) in the intracellular. diphosphate:D-fructose-6-phosphate 1-phosphotransferase (EC 2.7.1.90), encoded by EcE24377A_1943 or EcE24377A_4449 or EcE24377A_4459 or EcE24377A_4801.
- H(+) + GTP + alpha-D-mannose 1-phosphate(2-) <-> diphosphate(3-) + GDP-alpha-D-mannose in the intracellular. GTP:alpha-D-mannose-1-phosphate guanylyltransferase (EC 2.7.7.13), encoded by EcE24377A_2342 or MetaCyc_GH7P_2326_MONOMER.
- H2O + GDP-4-dehydro-6-deoxy-alpha-D-mannose(2-) <-> GDP-alpha-D-mannose in the intracellular. GDP-mannose 4,6-hydro-lyase (GDP-4-dehydro-6-deoxy-D-mannose-forming) (EC 4.2.1.47), encoded by EcE24377A_2346 or MetaCyc_GH7P_2330_MONOMER.
- H(+) + GDP-alpha-D-mannose + phosphate <-> H(+) + GDP(2-) + alpha-D-mannose 1-phosphate(2-) in the intracellular. GDP:D-mannose-1-phosphate guanylyltransferase (EC 2.7.7.22), encoded by EcE24377A_2342 or MetaCyc_GH7P_2326_MONOMER.
- H(+) + 2-(alpha-D-mannosyl)-3-phosphonatoglycerate(3-) + GDP(2-) <-> H(+) + 3-phospho-D-glycerate + GDP-alpha-D-mannose in the intracellular. GDP-mannose:3-phosphoglycerate 3-a-D-mannosyltransferase (EC 2.4.1.217), no gene assigned.
- H(+) + GDP-4-dehydro-6-deoxy-alpha-D-mannose(2-) + NADPH <-> GDP-beta-L-fucose(2-) + NADP(+) in the intracellular. GDP-L-fucose:NADP+ 4-oxidoreductase (3,5-epimerizing) (EC 1.1.1.271), encoded by EcE24377A_2345 or MetaCyc_GH7P_2329_MONOMER.
- pyruvate + (S)-lactaldehyde <-> 2-dehydro-3-deoxy-L-rhamnonate in the intracellular. R02261 (EC 4.1.2.-), encoded by EcE24377A_2543.
- 2-(alpha-D-mannosyl)-D-glycerate + phosphate <-> 2-(alpha-D-mannosyl)-3-phosphonatoglycerate(3-) + H2O in the intracellular. alpha-D-mannosyl-3-phosphoglycerate phosphohydrolase (EC 3.1.3.70), encoded by EcE24377A_2188 or MetaCyc_GH7P_2171_MONOMER.